De Novo Triacylglycerol Biosynthesis TG(16:0/22:0/22:1(13Z)) (SMP0074178, PW075194)

Organism: Bos taurus
Category: Metabolic

Description
A triglyceride (TG, triacylglycerol, TAG, or triacylglyceride) is an ester derived from glycerol and three fatty acids. Triglycerides are the main constituents of body fat in humans and other animals, as well as vegetable fat. They are also present in the blood to enable the bidirectional transference of adipose fat and blood glucose from the liver, and are a major component of human skin oils (Wikipedia). De novo biosynthesis of triglycerides is also known as the phosphatidic acid pathway, and it is mainly associated with the liver and adipose tissue. All membrane-localized enzymes are coloured dark green in the image. First, dihydroxyacetone phosphate (or glycerone phosphate) from glycolysis is used by the cytosolic enzyme glycerol-3-phosphate dehydrogenase [NAD(+)] to synthesize sn-glycerol 3-phosphate. Second, the mitochondrial outer membrane enzyme glycerol-3-phosphate acyltransferase esterifies an acyl-group to the sn-1 position of sn-glycerol 3-phosphate to form 1-acyl-sn-glycerol 3-phosphate (lysophosphatidic acid or LPA). The next three steps are localized to the endoplasmic reticulum membrane. The enzyme 1-acyl-sn-glycerol-3-phosphate acyltransferase converts LPA into phosphatidic acid (1,2-diacyl-sn-glycerol 3-phosphate) by esterifying an acyl-group to the sn-2 position of the glycerol backbone. Next, magnesium-dependent phosphatidate phosphatase catalyzes the conversion of phosphatidic acid into diacylglycerol. Last, the enzyme diacylglycerol O-acyltransferase synthesizes triacylglycerol from diacylglycerol and a fatty acyl-CoA.

Steps
1. NADH + Dihydroxyacetone phosphate + Hydrogen Ion => NAD + Glycerol 3-phosphate; catalyst: Glycerol-3-phosphate dehydrogenase [NAD(+)], cytoplasmic (GPD1)
2. Palmityl-CoA + Glycerol 3-phosphate => Coenzyme A + LPA(16:0/0:0); catalyst: Dihydroxyacetone phosphate acyltransferase (GNPAT)
3. Transport: LPA(16:0/0:0) [Mitochondrial Outer Membrane] => LPA(16:0/0:0) [Endoplasmic Reticulum Membrane]
4. Docosanoyl-CoA + LPA(16:0/0:0) => Coenzyme A + PA(16:0/22:0); catalyst: 1-acyl-sn-glycerol-3-phosphate acyltransferase alpha (AGPAT1)
5. Water + PA(16:0/22:0) => DG(16:0/22:0/0:0) + Phosphate; catalyst: Lipin 1 (LPIN1)
6. DG(16:0/22:0/0:0) + Erucoyl-CoA => Coenzyme A + TG(16:0/22:0/22:1(13Z)); catalyst: Diacylglycerol O-acyltransferase 1 (DGAT1)

Linked pathways
Glycolysis via Dihydroxyacetone phosphate

Proteins
Glycerol-3-phosphate dehydrogenase [NAD(+)], cytoplasmic (GPD1, Q5EA88); Dihydroxyacetone phosphate acyltransferase (GNPAT, A4IF87); Lipin 1 (LPIN1, E1BPE8); Diacylglycerol O-acyltransferase 1 (DGAT1, Q8MK44); 1-acyl-sn-glycerol-3-phosphate acyltransferase alpha (AGPAT1, Q95JH2)

Metabolites
Coenzyme A; DG(16:0/22:0/0:0); Dihydroxyacetone phosphate; Docosanoyl-CoA; Erucoyl-CoA; Glycerol 3-phosphate; Hydrogen Ion; LPA(16:0/0:0); NAD; NADH; PA(16:0/22:0); Palmityl-CoA; Phosphate; TG(16:0/22:0/22:1(13Z)); Water